One subsystem of AGORA2 Ruminococcaceae nov ERR1022449, a genome-scale metabolic model of Ruminococcaceae nov ERR1022449, version 2.01: 13 reactions and 15 genes.

reaction | equation | compartment | EC | gene rule | PMID
aldehyde dehydrogenase (aminoacetaldehyde, nad[c]) | Aminoacetaldehyde + Water + Nicotinamide adenine dinucleotide <-> Glycine + 2 proton + Nicotinamide adenine dinucleotide - reduced | cytosol | 1.2.1.3 | ERR1022449.contigs.RAST.CDS.2478 | -
acetaldehyde dehydrogenase (acetylating) | Acetaldehyde + Coenzyme A + Nicotinamide adenine dinucleotide <-> Acetyl-CoA + proton + Nicotinamide adenine dinucleotide - reduced | cytosol | 1.2.1.10 | ERR1022449.contigs.RAST.CDS.2814 | -
Acetyl-CoA:carbon-dioxide ligase (ADP-forming) | Acetyl-CoA + Carboxybiotin-carboxyl-carrier protein -> Holocarboxylase (biotin covalent bound to Lys residue of apoC) + Malonyl-CoA | cytosol | 6.4.1.2 | ERR1022449.contigs.RAST.CDS.3073 and ERR1022449.contigs.RAST.CDS.3073 | -
Pyruvate-flavodoxin oxidoreductase (EC 1.2.7.-) | Acetyl-CoA + Carbon dioxide + Reduced ferredoxin <-> Coenzyme A + Oxidized ferredoxin + proton + Pyruvate | cytosol | 1.2.7.1 | ERR1022449.contigs.RAST.CDS.2945 | -
pyruvate formate lyase | Coenzyme A + Pyruvate -> Acetyl-CoA + Formate | cytosol | 2.3.1.54 | (ERR1022449.contigs.RAST.CDS.3040 or ERR1022449.contigs.RAST.CDS.2942) or (ERR1022449.contigs.RAST.CDS.2943 or ERR1022449.contigs.RAST.CDS.3039) | -
phosphotransacetylase | Acetyl-CoA + hydrogenphosphate <-> Acetyl phosphate + Coenzyme A | cytosol | 2.3.1.8 | ERR1022449.contigs.RAST.CDS.1462 | -
acetate kinase | Acetate + ATP <-> Acetyl phosphate + ADP | cytosol | 2.7.2.1 | ERR1022449.contigs.RAST.CDS.1463 | -
alcohol dehydrogenase (glycerol) | D-Glyceraldehyde + proton + Nicotinamide adenine dinucleotide - reduced <-> Glycerol + Nicotinamide adenine dinucleotide | cytosol | 1.1.1.1 | ERR1022449.contigs.RAST.CDS.2814 or ERR1022449.contigs.RAST.CDS.2587 | -
L-Lactate dehydrogenase, irreversible | 2 Ferricytochrome c + L-lactate -> 2 Ferrocytochrome C + 2 proton + Pyruvate | cytosol | - | ERR1022449.contigs.RAST.CDS.2169 or ERR1022449.contigs.RAST.CDS.1445 | -
L-Lactate dehydrogenase (ubiquinone) | L-lactate + Ubiquinone-8 -> Pyruvate + Ubiquinol-8 | cytosol | 1.1.2.3 | ERR1022449.contigs.RAST.CDS.2169 or ERR1022449.contigs.RAST.CDS.1445 | -
L-Lactate dehydrogenase (menaquinone) | L-lactate + Menaquinone 8 -> Menaquinol 8 + Pyruvate | cytosol | 1.1.2.3 | ERR1022449.contigs.RAST.CDS.1445 or ERR1022449.contigs.RAST.CDS.2169 | -
Malic Enzyme (NADP) | L-malate + Nicotinamide adenine dinucleotide phosphate -> Carbon dioxide + Nicotinamide adenine dinucleotide phosphate - reduced + Pyruvate | cytosol | 1.1.1.40 | ERR1022449.contigs.RAST.CDS.823 | -
Methylglyoxal Synthase | Dihydroxyacetone phosphate -> methylglyoxal + hydrogenphosphate | cytosol | 4.2.3.3 | ERR1022449.contigs.RAST.CDS.2385 | -

Subsystem: Pyruvate metabolism